A KEGG organism pathway
Organism: Virgibacillus sp. MSP4-1 (Prokaryotes > Bacteria > Bacilli > Virgibacillus)
Derived from the reference map by orthology, which does not show that the pathway is active here.

## Genes
- GWK91_09820: phosphopyruvate hydratase [K01689; EC 4.2.1.11]
- pnp (GWK91_04730): polyribonucleotide nucleotidyltransferase [K00962; EC 2.7.7.8]
- rnr (GWK91_09785): ribonuclease R [K12573; EC 3.1.13.1]
- GWK91_05895: DEAD/DEAH box helicase [K05592; EC 5.6.2.7]
- GWK91_06475: ATP-dependent DNA helicase RecQ [K03654; EC 5.6.2.4]
- recQ (GWK91_10350): DNA helicase RecQ [K03654; EC 5.6.2.4]
- rho (GWK91_11710): transcription termination factor Rho [K03628]
- rny (GWK91_04845): ribonuclease Y [K18682; EC 3.1.-.-]
- GWK91_03720: ribonuclease J [K12574; EC 3.1.-.-]
- GWK91_12545: ribonuclease J [K12574; EC 3.1.-.-]
- pfkA (GWK91_08565): 6-phosphofructokinase [K00850; EC 2.7.1.11]
- dnaK (GWK91_07585): molecular chaperone DnaK [K04043]
- groL (GWK91_15040): chaperonin GroEL [K04077; EC 5.6.1.7]
- hfq (GWK91_04915): RNA chaperone Hfq [K03666]

Name of this pathway: RNA degradation - Virgibacillus sp. MSP4-1
KEGG pathway vim03018
Class: Genetic Information Processing > Folding, sorting and degradation

The correct processing, quality control and turnover of cellular RNA molecules are critical to many aspects in the expression of genetic information. In eukaryotes, two major pathways of mRNA decay exist and both pathways are initiated by poly(A) shortening of the mRNA. In the 5' to 3' pathway, this is followed by decapping which then permits the 5' to 3' exonucleolytic degradation of transcripts. In the 3' to 5' pathway, the exosome, a large multisubunit complex, plays a key role. The exosome exists in archaeal cells, too. In bacteria, endoribonuclease E, a key enzyme involved in RNA decay and processing, organizes a protein complex called degradosome. RNase E or R interacts with the phosphate-dependent exoribonuclease polynucleotide phosphorylase, DEAD-box helicases, and additional factors in the RNA-degrading complex.
